One subsystem of 688246.3 (emmamglass/ProbioticsAndWomensHealth), a genome-scale metabolic model of Hallella multisaccharivorax DSM 17128: 3 reactions and 10 genes.
The model file names no subsystems; reactions are grouped by the subsystem or pathway that their identifiers have in BiGG, VMH, KEGG or MetaCyc, so a group may be only a fragment of its pathway.
Identifiers like pru:PRU_1167 are KEGG genes, often of other species, which seem to stand in for this genome's matching genes.

reaction | equation | compartment | EC | gene rule | PMID
(R)-Prunasin beta-D-glucohydrolase | H2O + (R)-Prunasin ⇌ Mandelonitrile + ALPHA-D-GLUCOSE | cytosol | 3.2.1.118 | pru:PRU_1167 or pdn:HMPREF9137_1998 or pru:PRU_0416 or bfr:BF0940 or pru:PRU_1812 or bhf:C3V43_08985 or pary:A4V02_09075 or boa:Bovatus_01321 or mfol:DXT68_14260 | -
amygdalin beta-glucosidase | (R)-Prunasin + ALPHA-D-GLUCOSE ⇌ (R)-Amygdalin + H2O | cytosol | 3.2.1.117 | pru:PRU_1167 or pdn:HMPREF9137_1998 or pru:PRU_0416 or bfr:BF0940 or pru:PRU_1812 or bhf:C3V43_08985 or pary:A4V02_09075 or boa:Bovatus_01321 or mfol:DXT68_14260 | -
(5-Glutamyl)-peptide:amino-acid 5-glutamyltransferase | L-3-Cyanoalanine + L-Glutamate ⇌ gamma-Glutamyl-beta-cyanoalanine + H2O | cytosol | 2.3.2.2 | hpaz:K756_11830 | -

Genes: pru:PRU_1167, pdn:HMPREF9137_1998, pru:PRU_0416, bfr:BF0940, pru:PRU_1812, bhf:C3V43_08985, pary:A4V02_09075, boa:Bovatus_01321, mfol:DXT68_14260, hpaz:K756_11830

Subsystem: Cyanoamino acid metabolism